UDP-N-acetylmuramoyl-pentapeptide biosynthesis II (lysine-containing) in an organism or community that the file does not name
Subsystem of Generated by homology with MetaCyc database (JunGeng/Microbiota-D3), a genome-scale metabolic model of an organism or community that the file does not name. It holds 5 reactions and 6 genes.

- ATP + 2 D-alanine => ADP + D-alanyl-D-alanine + H+ + phosphate in the system. D-alanine-D-alanine ligase;D-alaninemdashD-alanine ligase;D-alanine--D-alanine ligase;D-alanine:D-alanine ligase (EC 6.3.2.4), encoded by WP_022361815.1. Rhea 11224; KEGG R01150.
- phosphoenolpyruvate + UDP-N-acetyl-alpha-D-glucosamine => phosphate + UDP-N-acetyl-alpha-D-glucosamine-enolpyruvate in the system. UDP-N-acetylglucosamine 1-carboxyvinyltransferase;UDP-N-acetylglucosamine enolpyruvyl transferase (EC 2.5.1.7), encoded by WP_008121218.1 or WP_083790907.1. Rhea 18682; KEGG R00660.
- NADPH + H+ + UDP-N-acetyl-alpha-D-glucosamine-enolpyruvate => NADP+ + UDP-N-acetyl-alpha-D-muramate in the system. UDP-N-acetylenolpyruvylglucosamine reductase;UDP-N-acetylenolpyruvoylglucosamine reductase (EC 1.3.1.98), encoded by WP_147674998.1. Rhea 12250; KEGG R03192.
- ATP + L-alanine + UDP-N-acetyl-alpha-D-muramate => ADP + UDP-N-acetyl-alpha-D-muramoyl-L-alanine + H+ + phosphate in the system. UDP-N-acetylmuramatemdashL-alanine ligase;UDP-N-acetylmuramate--L-alanine ligase;UDP-N-acetylmuramoyl--L-alanine ligase (EC 6.3.2.8), encoded by WP_022362123.1. Rhea 23373; KEGG R03193.
- ATP + UDP-N-acetyl-alpha-D-muramoyl-L-alanine + D-glutamate => ADP + H+ + phosphate + UDP-N-acetyl-alpha-D-muramoyl-L-alanyl-D-glutamate in the system. UDP-N-acetylmuramoylalanine--D-glutamate ligase;UDP-N-acetylmuramoyl-L-alaninemdashD-glutamate ligase (EC 6.3.2.9), encoded by WP_008117190.1. Rhea 16430; KEGG R02783.

Genes: WP_022361815.1, WP_147674998.1, WP_008121218.1, WP_083790907.1, WP_008117190.1, WP_022362123.1